bin_24_unicycler (gzampieri/coco_paper): Energy Metabolism
Organism: an organism or community that the file does not name
8 reactions and 12 genes.
The model file names no subsystems; reactions are grouped by the subsystem or pathway that their identifiers have in BiGG, VMH, KEGG or MetaCyc, so a group may be only a fragment of its pathway.

- Flavin adenine dinucleotide reduced + Menaquinone 8 -> Flavin adenine dinucleotide oxidized + Menaquinol 8 in the cytosol. Menaquinone:FAD oxidoreductase, encoded by bin_24_unicycler__12_35 or (bin_24_unicycler__12_35 and bin_24_unicycler__12_36).
- 2 Fe3+ [extracellular space] + Ubiquinol [cytosol] -> 2 Fe2+ [extracellular space] + 2 H+ [extracellular space] + Ubiquinone [cytosol]. Quinon:iron(III) oxidoreductase, no gene assigned.
- 3 H+ [cytosol] + Nicotinamide adenine dinucleotide - reduced [cytosol] + Ubiquinone [cytosol] -> Nicotinamide adenine dinucleotide [cytosol] + 2 H+ [extracellular space] + Ubiquinol [cytosol]. NADH dehydrogenase, encoded by bin_24_unicycler__3_118 or bin_24_unicycler__3_41 or bin_24_unicycler__3_43 or bin_24_unicycler__6_60.
- 3 H+ + Nicotinamide adenine dinucleotide - reduced + Ferredoxin (reduced form 4:2) -> 2 H2 + Nicotinamide adenine dinucleotide + Ferredoxin (oxidized form 4:2) in the cytosol. Ferredoxin NADH linked hydrogenase, encoded by (bin_24_unicycler__20_8 and bin_24_unicycler__3_117) or (bin_24_unicycler__20_7 and bin_24_unicycler__20_8 and bin_24_unicycler__20_9) or (bin_24_unicycler__3_43 and bin_24_unicycler__6_58 and bin_24_unicycler__6_60).
- 2 H2 + Nicotinamide adenine dinucleotide phosphate + Ferredoxin (oxidized form 4:2) <-> 3 H+ + Nicotinamide adenine dinucleotide phosphate - reduced + Ferredoxin (reduced form 4:2) in the cytosol. Ferredoxin NADPH linked hydrogenase, encoded by (bin_24_unicycler__20_8 and bin_24_unicycler__3_117) or (bin_24_unicycler__3_43 and bin_24_unicycler__6_58 and bin_24_unicycler__6_60).
- Flavin adenine dinucleotide reduced + 2 Nicotinamide adenine dinucleotide + Ferredoxin (reduced form 4:2) <-> Flavin adenine dinucleotide oxidized + 2 Nicotinamide adenine dinucleotide - reduced + Ferredoxin (oxidized form 4:2) in the cytosol. NAD:FAD oxidoreductase, encoded by bin_24_unicycler__12_35 or (bin_24_unicycler__12_35 and bin_24_unicycler__12_36).
- Nicotinamide adenine dinucleotide - reduced + 2 Rubredoxin oxidized -> H+ + Nicotinamide adenine dinucleotide + 2 Rubredoxin reduced in the cytosol. Rubredoxin oxidoreductase, encoded by bin_24_unicycler__1_199.
- 4 H+ + O2 + 4 Rubredoxin reduced -> 2 H2O + 4 Rubredoxin oxidized in the cytosol. Rubredoxin oxygen reductase, encoded by bin_24_unicycler__1_199.